One subsystem of 17485 (SBRG/Pseudomonas_putida_GEMs), a genome-scale metabolic model of an organism or community that the file does not name: 4 reactions and 3 genes.
The model file names no subsystems; reactions are grouped by the subsystem or pathway that their identifiers have in BiGG, VMH, KEGG or MetaCyc, so a group may be only a fragment of its pathway.

- 2 Alpha-maltose 1-phosphate -> Glycogen 4 units linear glucan + 2 Phosphate in the cytosol. maltosyltransferase 4 units specific, encoded by PP_4060.
- Glycogen 4 units linear glucan -> Branching glycogen 4 units in the cytosol. 1 4 alpha glucan branching enzyme glyg4n bglyg4n (EC 2.4.1.18), encoded by PP_4058.
- Branching glycogen 4 units + 4 Phosphate -> 4 D-Glucose 1-phosphate in the cytosol. glycogen phosphorylase 4 units (EC 2.4.1.1), encoded by PP_5041.
- Glycogen 4 units linear glucan + 4 Phosphate -> 4 D-Glucose 1-phosphate in the cytosol. glycogen phosphorylase 4 units (EC 2.4.1.1), encoded by PP_5041.

Genes: PP_4058, PP_5041, PP_4060

Subsystem: Starch and sucrose metabolism